Result_A_niger_iMA871 (ankueken/SCC): Chitin biosynthesis
Organism: an organism or community that the file does not name
8 reactions and 11 genes.

1. Glutamine-fructose-6-phosphate transaminase (isomerizing)
   L-Glutamine + beta-D-Fructose 6-phosphate => L-Glutamate + D-Glucosamine 6-phosphate
   Genes: g139271

2. Glucosamine-phosphate N-acetyltransferase
   D-Glucosamine 6-phosphate + Acetyl-CoA => N-Acetyl-D-glucosamine 6-phosphate + CoA
   Genes: g49553

3. Phosphoacetylglucosamine mutase
   N-Acetyl-D-glucosamine 6-phosphate => N-Acetyl-D-glucosamine 1-phosphate
   Genes: g212120 or g212120

4. UDP-N-acetylglucosamine pyrophosphorylase
   N-Acetyl-D-glucosamine 1-phosphate + UTP => Pyrophosphate + UDP-N-acetyl-D-glucosamine
   Genes: g54451

5. Chitin synthase (chs1, chs2)
   UDP-N-acetyl-D-glucosamine => UDP + Chitin
   Genes: (((((g44589 or g53259) or g38285) or g50188) or g56923) or g45992) or g49223

6. UDP-N-acetylglucosamine pyrophosphorylase
   Pyrophosphate + UDP-N-acetyl-D-glucosamine => N-Acetyl-D-glucosamine 1-phosphate + UTP
   Genes: g54451

7. Phosphoacetylglucosamine mutase
   N-Acetyl-D-glucosamine 1-phosphate => N-Acetyl-D-glucosamine 6-phosphate
   Genes: g212120 or g212120

8. Glucosamine-phosphate N-acetyltransferase
   N-Acetyl-D-glucosamine 6-phosphate + CoA => D-Glucosamine 6-phosphate + Acetyl-CoA
   Genes: g49553